Miscellaneous in Escherichia coli 2730450
Subsystem of AGORA2 Escherichia coli 2730450, a genome-scale metabolic model of Escherichia coli 2730450, version 2.01. It holds 16 reactions and 27 genes.

- ADP + beta-L-Aldose 1-phosphate <=> ADP-aldose + hydrogenphosphate in the cytosol. ADP:alpha-D-aldose-1-phosphate adenylyltransferase, encoded by WP_001090386.1.
- Amide + Water <=> R total + Ammonium in the cytosol. Amide hydrolase, encoded by WP_001395138.1 or EC2730450_RS23220.
- 2,3-bisphosphonato-D-glycerate(5-) + ATP + proton <=> ADP + Cyclic 2,3-bisphospho-D-glycerate + hydrogenphosphate in the cytosol. cyclic 2,3-diphosphoglycerate synthase, encoded by WP_001219242.1 or EC2730450_RS16200.
- L-arginine + Glyceraldehyde 3-phosphate <=> proton + L-N2-(2-Carboxyethyl)arginine + hydrogenphosphate in the cytosol. D-Glyceraldehyde 3-phosphate phosphatase, encoded by EC2730450_RS18915 or WP_000357259.1.
- Carbon dioxide + Water <=> proton + Bicarbonate in the cytosol. Carboxylic Acid Dissociation (EC 4.2.1.1), encoded by WP_001381692.1 or WP_000651599.1 or EC2730450_RS03435 or EC2730450_RS02220. MetaNetX MNXR2856.
- Peptidylproline-(Omega=0) <=> Peptidylproline-(Omega=180) in the cytosol. Peptidylproline Cis-Trans-Isomerase (EC 5.2.1.8), encoded by WP_001394907.1. Rhea 16240; KEGG R04273.
- tRNA-Containing-N7-Methylguanine + S-Adenosyl-L-homocysteine + proton <=> tRNA-Guanine + S-Adenosyl-L-methionine in the cytosol. S-Adenosyl-L-Methionine:tRNA Guanine N7-Methyltransferase; (EC 2.1.1.33), encoded by WP_001395233.1. Rhea 42711; KEGG R00600.
- Peptide-2-[3-Carboxy-3-(Methylammonio)Propyl]-L-Histidine + S-Adenosyl-L-homocysteine + proton <=> Peptide-2-(3-Carboxy-3-Aminopropyl)-L-Histidine + S-Adenosyl-L-methionine in the cytosol. S-Adenosyl-L-Methionine:2- (3-Carboxy-3-Aminopropyl)-L-Histidine Methyltransferase (EC 2.1.1.98), encoded by WP_000068706.1. Rhea 36422; KEGG R04481.
- N-Substituted-Aminoacyl-tRNA + Water => N-Substituted-Amino-Acid + tRNA in the cytosol. Aminoacyl-tRNA Aminoacylhydrolase (EC 3.1.1.29), encoded by EC2730450_RS22530. Rhea 54451; KEGG R04238.
- 2-Hydroxymethylnaphthalene + Nicotinamide adenine dinucleotide <=> 2-Naphthaldehyde + proton + Nicotinamide adenine dinucleotide - reduced in the cytosol. alcohol:NAD+ oxidoreductase, encoded by EC2730450_RS21210 or WP_000061766.1 or WP_001058802.1 or EC2730450_RS24770 or EC2730450_RS09640 or EC2730450_RS08205.
- 1-Hydroxymethylnaphthalene + Nicotinamide adenine dinucleotide <=> 1-Naphthaldehyde + proton + Nicotinamide adenine dinucleotide - reduced in the cytosol. alcohol:NAD+ oxidoreductase, encoded by WP_001058802.1 or EC2730450_RS24770 or EC2730450_RS09640 or EC2730450_RS08205 or EC2730450_RS21210 or WP_000061766.1.
- Nicotinamide adenine dinucleotide + Peptide diphthamide <=> proton + Nicotinamide + Peptide N-(ADP-D-ribosyl)diphthamide in the cytosol. NAD+:peptide-diphthamide N-(ADP-D-ribosyl)transferase, encoded by WP_001395380.1 or EC2730450_RS25975.
- Primary alcohol + Nicotinamide adenine dinucleotide <=> Aldehyde + proton + Nicotinamide adenine dinucleotide - reduced in the cytosol. primary_alcohol:NAD+ oxidoreductase, encoded by EC2730450_RS21210 or WP_000061766.1 or WP_001058802.1 or EC2730450_RS09640 or EC2730450_RS24770 or EC2730450_RS08205.
- [Acetyl-CoA carboxylase] phosphate + Water <=> [Acetyl-CoA carboxylase] + proton + hydrogenphosphate in the cytosol. [Acetyl-CoA carboxylase] phosphate phosphohydrolase, encoded by WP_000057874.1 or WP_000482901.1.
- Hydrogen peroxide + methanol => formaldehyde + 2 Water in the cytosol. Peroxidase (Multiple Substrates) (EC 1.11.1.21, 1.11.1.6, 1.11.1.7), encoded by (EC2730450_RS23135 or EC2730450_RS11025) or EC2730450_RS23135. Rhea 30694; KEGG R00602; MetaNetX MNXR103159.
- Secondary alcohol + Nicotinamide adenine dinucleotide <=> proton + Ketone + Nicotinamide adenine dinucleotide - reduced in the cytosol. Secondary_alcohol:NAD+ oxidoreductase, encoded by WP_001058802.1 or EC2730450_RS24770 or EC2730450_RS09640 or EC2730450_RS08205 or EC2730450_RS21210 or WP_000061766.1.